A KEGG organism pathway
Organism: Pseudomonas syringae pv. syringae B728a (Prokaryotes > Bacteria > other Gammaproteobacteria > Pseudomonas)
Projected from a reference pathway through KEGG orthologs, so not all of it need apply to this organism.

[Genes]
- Psyr_3141: general secretion pathway protein D [K02453]
- Psyr_0249: type II secretion system protein E:General secretory system II, protein E, N-terminal [K02454; EC 7.4.2.8]
- Psyr_3151: type II secretion system protein E (GspE) [K02454; EC 7.4.2.8]
- Psyr_3150: general secretion pathway protein F [K02455]
- Psyr_3149: general secretion pathway protein G [K02456]
- Psyr_3148: general secretion pathway protein H [K02457]
- Psyr_3146: general secretion pathway protein J [K02459]
- Psyr_3145: general secretion pathway protein K [K02460]
- Psyr_3144: general secretion pathway protein L [K02461]
- Psyr_3143: general secretion pathway protein M [K02462]
- Psyr_4094: protein translocase subunit secA [K03070; EC 7.4.2.8]
- Psyr_4882: preprotein translocase subunit SecB [K03071]
- Psyr_1230: preprotein translocase subunit SecD [K03072]
- Psyr_4561: preprotein translocase subunit SecE [K03073]
- Psyr_1231: preprotein translocase subunit SecF [K03074]
- Psyr_4183: preprotein translocase subunit SecG [K03075]
- Psyr_4528: preprotein translocase subunit SecY [K03076]
- Psyr_1281: signal recognition particle subunit FFH/SRP54 (srp54) [K03106; EC 3.6.5.4]
- Psyr_4751: fused signal recognition particle receptor [K03110]
- Psyr_0384: sec-independent protein translocase protein TatA [K03116]
- Psyr_0383: sec-independent protein translocase protein TatB [K03117]
- Psyr_0382: sec-independent protein translocase protein TatC [K03118]
- Psyr_1229: preprotein translocase subunit YajC [K03210]
- Psyr_5134: YidC/Oxa1 family membrane protein insertase [K03217]
- Psyr_1200: type III secretion protein C [K03219]
- Psyr_1195: type III secretion protein J [K03222]
- Psyr_1197: type III secretion protein L [K03223]
- Psyr_1213: type III secretion cytoplasmic ATPase HrcN [K03224; EC 7.4.2.8]
- Psyr_1208: type III secretion protein R [K03226]
- Psyr_1207: type III secretion protein S [K03227]
- Psyr_1206: type III secretion protein T [K03228]
- Psyr_1205: type III secretion protein U [K03229]
- Psyr_1215: type III secretion protein V [K03230]
- Psyr_1212: type III secretion protein O [K04056]
- Psyr_1216: type III secretion protein W [K04058]
- Psyr_3075: Type I secretion membrane fusion protein, HlyD [K11003]
- Psyr_3076: Type I secretion system ATPase, HlyB [K11004]
- Psyr_4961: type VI secretion system protein ImpK [K11892]
- Psyr_4959: type VI secretion system protein VasD [K11906]
- Psyr_4958: type VI secretion system protein VasG [K11907]
- Psyr_2629: von Willebrand factor, type A [K11912; EC 2.7.11.1]
- Psyr_0543: Type I secretion outer membrane protein, TolC [K12340]
- Psyr_0935: Type I secretion outer membrane protein, TolC [K12340]
- Psyr_3077: Type I secretion outer membrane protein, TolC [K12340]

This pathway is Bacterial secretion system - Pseudomonas syringae pv. syringae B728a.
KEGG pathway psb03070
Class: Environmental Information Processing > Membrane transport
